One subsystem of Lactobacillus johnsonii N6.2 (Tjmoutinho/Lactobacillus), a genome-scale metabolic model of Lactobacillus johnsonii N6.2: 8 reactions and 7 genes.
The model file names no subsystems; reactions are grouped by the subsystem or pathway that their identifiers have in BiGG, VMH, KEGG or MetaCyc, so a group may be only a fragment of its pathway.

- H2O + Nicotinamide -> NH3 + Niacin in the cytosol. Nicotinamide amidohydrolase (EC 3.5.1.19, 3.5.1.4), encoded by 1408186_._3_._peg_._869.
- PPi + Nicotinate ribonucleotide <-> PRPP + Niacin in the cytosol. Nicotinate D-ribonucleotide:diphosphate phosphoribosyltransferase (EC 2.4.2.11), encoded by 1408186_._3_._peg_._1453.
- H+ + PRPP + Quinolinate -> CO2 + PPi + Nicotinate ribonucleotide in the cytosol. Nicotinate-nucleotide:pyrophosphate phosphoribosyltransferase (carboxylating) (EC 2.4.2.19), encoded by 1408186_._3_._peg_._241.
- ATP + Nicotinate ribonucleotide <-> PPi + Deamido-NAD in the cytosol. ATP:nicotinamide-nucleotide adenylyltransferase (EC 2.7.7.1, 2.7.7.18), encoded by 1408186_._3_._peg_._1367 or 1408186_._3_._peg_._1367.
- ATP + NH3 + Deamido-NAD -> NAD + PPi + AMP + 2 H+ in the cytosol. deamido-NAD+:ammonia ligase (AMP-forming) (EC 6.3.1.5, 6.3.5.1), encoded by 1408186_._3_._peg_._1452.
- ATP + N-Ribosylnicotinamide <-> ADP + H+ + Nicotinamide ribonucleotide in the cytosol. ATP:N-ribosylnicotinamide 5'-phosphotransferase (EC 2.7.1.22), encoded by 1408186_._3_._peg_._763.
- ATP + Nicotinamide ribonucleotide <-> NAD + PPi in the cytosol. ATP:nicotinamide-nucleotide adenylyltransferase (EC 2.7.7.1, 2.7.7.18), encoded by 1408186_._3_._peg_._1367.
- ATP + NAD <-> NADP + ADP + H+ in the cytosol. ATP:NAD+ 2'-phosphotransferase (EC 2.7.1.23), encoded by 1408186_._3_._peg_._1314.

Subsystem: Nicotinate and nicotinamide metabolism